Cardiolipin Biosynthesis CL(i-12:0/i-19:0/a-13:0/i-15:0) (SMP0053351, PW054259)

Organism: Homo sapiens
Category: Disease

Summary
Cardiolipin (CL) is an important component of the inner mitochondrial membrane where it constitutes about 20% of the total lipid composition. It is essential for the optimal function of numerous enzymes that are involved in mitochondrial energy metabolism. (Wikipedia) Cardiolipin biosynthesis occurs mainly in the mitochondria, but there also exists an alternative synthesis route for CDP-diacylglycerol that takes place in the endoplasmic reticulum. This second route may supplement this pathway. All membrane-localized enzymes are coloured dark green in the image. First, dihydroxyacetone phosphate (or glycerone phosphate) from glycolysis is used by the cytosolic enzyme glycerol-3-phosphate dehydrogenase [NAD(+)] to synthesize sn-glycerol 3-phosphate. Second, the mitochondrial outer membrane enzyme glycerol-3-phosphate acyltransferase esterifies an acyl-group to the sn-1 position of sn-glycerol 3-phosphate to form 1-acyl-sn-glycerol 3-phosphate (lysophosphatidic acid or LPA). Third, the enzyme 1-acyl-sn-glycerol-3-phosphate acyltransferase converts LPA into phosphatidic acid (PA or 1,2-diacyl-sn-glycerol 3-phosphate) by esterifying an acyl-group to the sn-2 position of the glycerol backbone. PA is then transferred to the inner mitochondrial membrane to continue cardiolipin synthesis. Fourth, magnesium-dependent phosphatidate cytidylyltransferase catalyzes the conversion of PA into CDP-diacylglycerol. Fifth, CDP-diacylglycerol--glycerol-3-phosphate 3-phosphatidyltransferase synthesizes phosphatidylglycerophosphate (PGP). Sixth, phosphatidylglycerophosphatase and protein-tyrosine phosphatase dephosphorylates PGP to form phosphatidylglycerol (PG). Last, cardiolipin synthase catalyzes the synthesis of cardiolipin by transferring a phosphatidyl group from a second CDP-diacylglycerol to PG. It requires a divalent metal cation cofactor. Newly synthesized cardiolipins undergo remodeling, a process carried out by the enzyme tafazzin. A mutated tafazzin gene disrupts this post-synthetic remodeling and causes Barth syndrome (BTHS), an X-linked human disease (PMID: 16973164). BTHS patients seem to lack acyl specificity and consequently, many potential cardiolipin species can exist (PMID: 16226238).

Proteins
Phosphatidate cytidylyltransferase 2 (CDS2, O95674); Cardiolipin synthase (CRLS1, Q9UJA2); CDP-diacylglycerol--glycerol-3-phosphate 3-phosphatidyltransferase, mitochondrial (PGS1, Q32NB8); Glycerol-3-phosphate acyltransferase 1, mitochondrial (GPAM, Q9HCL2); Glycerol-3-phosphate dehydrogenase [NAD(+)], cytoplasmic (GPD1, P21695); Phosphatidylglycerophosphatase and protein-tyrosine phosphatase 1 (PTPMT1, Q8WUK0); 1-acyl-sn-glycerol-3-phosphate acyltransferase epsilon (AGPAT5, Q9NUQ2)

Metabolites
CDP-DG(a-13:0/i-15:0); CDP-DG(i-12:0/i-19:0); CL(i-12:0/i-19:0/a-13:0/i-15:0); Coenzyme A; Cytidine monophosphate; Cytidine triphosphate; Dihydroxyacetone phosphate; Glycerol 3-phosphate; Hydrogen Ion; Isododecanoyl-CoA; Isononadecanoyl-CoA; LPA(i-12:0/0:0); NAD; NADH; PA(i-12:0/i-19:0); PG(i-12:0/i-19:0); PGP(i-12:0/i-19:0); Phosphate; Pyrophosphate; Water

Reactions
1. NADH + Dihydroxyacetone phosphate + Hydrogen Ion => NAD + Glycerol 3-phosphate; catalyst: Glycerol-3-phosphate dehydrogenase [NAD(+)], cytoplasmic (GPD1)
2. Isododecanoyl-CoA + Glycerol 3-phosphate => Coenzyme A + LPA(i-12:0/0:0); catalyst: Glycerol-3-phosphate acyltransferase 1, mitochondrial (GPAM)
3. LPA(i-12:0/0:0) + Isononadecanoyl-CoA => Coenzyme A + PA(i-12:0/i-19:0); catalyst: 1-acyl-sn-glycerol-3-phosphate acyltransferase epsilon (AGPAT5)
4. Cytidine triphosphate + PA(i-12:0/i-19:0) => CDP-DG(i-12:0/i-19:0) + Pyrophosphate; catalyst: Phosphatidate cytidylyltransferase 2 (CDS2); EC 2.7.7.41
5. CDP-DG(i-12:0/i-19:0) + Glycerol 3-phosphate => Cytidine monophosphate + PGP(i-12:0/i-19:0); catalyst: CDP-diacylglycerol--glycerol-3-phosphate 3-phosphatidyltransferase, mitochondrial (PGS1); EC 2.7.8.5
6. Water + PGP(i-12:0/i-19:0) => PG(i-12:0/i-19:0) + Phosphate; catalyst: Phosphatidylglycerophosphatase and protein-tyrosine phosphatase 1 (PTPMT1)
7. CDP-DG(a-13:0/i-15:0) + PG(i-12:0/i-19:0) => Cytidine monophosphate + CL(i-12:0/i-19:0/a-13:0/i-15:0); catalyst: Cardiolipin synthase (CRLS1)

Linked pathways
Glycolysis via Dihydroxyacetone phosphate

References
PMID 16678169, PMID 21173190, PMID 22409430, PMID 18238778, PMID 16460752, PMID 24549054, PMID 7772607, PMID 14702039, PMID 17974005